Reactions with no subsystem in an organism that the file does not name (part 2 of 3)
Subsystem of Clostridium_sp_SS2_1 (ChildrenGutMicrobialGEMs), a genome-scale metabolic model of an organism that the file does not name. It holds 484 reactions.

135. 6-methyl-trans-oct-2-enoyl-ACP:NAD+ oxidoreductase (A-specific), EC 1.3.1.0
   H+ + NADH + 6-methyl-trans-oct-2-enoyl-ACP -> NAD + 6-methyl-octanoyl-ACP  (cytosol)
   Genes: unknown gene

136. 6-methyl-octanoyl-ACP:malonyl-[acyl-carrier-protein] C-acyltransferase (decarboxylating), EC 2.3.1.0
   H+ + Malonyl-acyl-carrierprotein- + 6-methyl-octanoyl-ACP -> CO2 + ACP + 8-methyl-3-oxo-decanoyl-ACP  (cytosol)

137. 8-methyl-3-oxo-decanoyl-ACP:NADP+ oxidoreductase, EC 1.1.1.0
   H+ + NADPH + 8-methyl-3-oxo-decanoyl-ACP <-> NADP + 8-methyl-3-hydroxy-decanoyl-ACP  (cytosol)

138. 8-methyl-3-hydroxy-decanoyl-ACP hydro-lyase, EC 4.2.1.0
   8-methyl-3-hydroxy-decanoyl-ACP -> H2O + 8-methyl-trans-dec-2-enoyl-ACP  (cytosol)
   Genes: unknown gene

139. 8-methyl-trans-dec-2-enoyl-ACP:NAD+ oxidoreductase (A-specific), EC 1.3.1.0
   H+ + NADH + 8-methyl-trans-dec-2-enoyl-ACP -> NAD + 8-methyl-decanoyl-ACP  (cytosol)
   Genes: unknown gene

140. 8-methyl-decanoyl-ACP:malonyl-[acyl-carrier-protein] C-acyltransferase (decarboxylating), EC 2.3.1.0
   H+ + Malonyl-acyl-carrierprotein- + 8-methyl-decanoyl-ACP -> CO2 + ACP + 10-methyl-3-oxo-dodecanoyl-ACP  (cytosol)

141. 10-methyl-3-oxo-dodecanoyl-ACP:NADP+ oxidoreductase, EC 1.1.1.0
   H+ + NADPH + 10-methyl-3-oxo-dodecanoyl-ACP <-> NADP + 10-methyl-3-hydroxy-dodecanoyl-ACP  (cytosol)

142. 10-methyl-3-hydroxy-dodecanoyl-ACP hydro-lyase, EC 4.2.1.0
   10-methyl-3-hydroxy-dodecanoyl-ACP -> H2O + 10-methyl-trans-dodec-2-enoyl-ACP  (cytosol)
   Genes: unknown gene

143. 10-methyl-trans-dodec-2-enoyl-ACP:NAD+ oxidoreductase (A-specific), EC 1.3.1.0
   H+ + NADH + 10-methyl-trans-dodec-2-enoyl-ACP -> NAD + 10-methyl-dodecanoyl-ACP  (cytosol)
   Genes: unknown gene

144. 10-methyl-dodecanoyl-ACP:malonyl-[acyl-carrier-protein] C-acyltransferase (decarboxylating), EC 2.3.1.0
   H+ + Malonyl-acyl-carrierprotein- + 10-methyl-dodecanoyl-ACP -> CO2 + ACP + 12-methyl-3-oxo-tetra-decanoyl-ACP  (cytosol)

145. 12-methyl-3-oxo-tetra-decanoyl-ACP:NADP+ oxidoreductase, EC 1.1.1.0
   H+ + NADPH + 12-methyl-3-oxo-tetra-decanoyl-ACP <-> NADP + 12-methyl-3-hydroxy-tetra-decanoyl-ACP  (cytosol)

146. 12-methyl-3-hydroxy-tetra-decanoyl-ACP hydro-lyase, EC 4.2.1.0
   12-methyl-3-hydroxy-tetra-decanoyl-ACP -> H2O + 12-methyl-trans-tetra-dec-2-enoyl-ACP  (cytosol)
   Genes: unknown gene

147. 12-methyl-trans-tetra-dec-2-enoyl-ACP:NAD+ oxidoreductase (A-specific), EC 1.3.1.0
   H+ + NADH + 12-methyl-trans-tetra-dec-2-enoyl-ACP -> NAD + 12-methyl-tetra-decanoyl-ACP  (cytosol)
   Genes: unknown gene

148. 12-methyl-tetra-decanoyl-ACP:malonyl-[acyl-carrier-protein] C-acyltransferase (decarboxylating), EC 2.3.1.0
   H+ + Malonyl-acyl-carrierprotein- + 12-methyl-tetra-decanoyl-ACP -> CO2 + ACP + 14-methyl-3-oxo-hexa-decanoyl-ACP  (cytosol)

149. 14-methyl-3-oxo-hexa-decanoyl-ACP:NADP+ oxidoreductase, EC 1.1.1.0
   H+ + NADPH + 14-methyl-3-oxo-hexa-decanoyl-ACP <-> NADP + 14-methyl-3-hydroxy-hexa-decanoyl-ACP  (cytosol)

150. 14-methyl-3-hydroxy-hexa-decanoyl-ACP hydro-lyase, EC 4.2.1.0
   14-methyl-3-hydroxy-hexa-decanoyl-ACP -> H2O + 14-methyl-trans-hexa-dec-2-enoyl-ACP  (cytosol)
   Genes: unknown gene

151. 14-methyl-trans-hexa-dec-2-enoyl-ACP:NAD+ oxidoreductase (A-specific), EC 1.3.1.0
   H+ + NADH + 14-methyl-trans-hexa-dec-2-enoyl-ACP -> NAD + 14-methyl-hexa-decanoyl-ACP  (cytosol)
   Genes: unknown gene

152. 5-methyl-3-oxo-hexanoyl-ACP:NADP+ oxidoreductase, EC 1.1.1.0
   H+ + NADPH + 5-methyl-3-oxo-hexanoyl-ACP <-> NADP + 5-methyl-3-hydroxy-hexanoyl-ACP  (cytosol)

153. 5-methyl-3-hydroxy-hexanoyl-ACP hydro-lyase, EC 4.2.1.0
   5-methyl-3-hydroxy-hexanoyl-ACP -> H2O + 5-methyl-trans-hex-2-enoyl-ACP  (cytosol)
   Genes: unknown gene

154. 5-methyl-trans-hex-2-enoyl-ACP:NAD+ oxidoreductase (A-specific), EC 1.3.1.0
   H+ + NADH + 5-methyl-trans-hex-2-enoyl-ACP -> NAD + 5-methyl-hexanoyl-ACP  (cytosol)
   Genes: unknown gene

155. 5-methyl-hexanoyl-ACP:malonyl-[acyl-carrier-protein] C-acyltransferase (decarboxylating), EC 2.3.1.0
   H+ + Malonyl-acyl-carrierprotein- + 5-methyl-hexanoyl-ACP -> CO2 + ACP + 7-methyl-3-oxo-octanoyl-ACP  (cytosol)

156. 7-methyl-3-oxo-octanoyl-ACP:NADP+ oxidoreductase, EC 1.1.1.0
   H+ + NADPH + 7-methyl-3-oxo-octanoyl-ACP <-> NADP + 7-methyl-3-hydroxy-octanoyl-ACP  (cytosol)

157. 7-methyl-3-hydroxy-octanoyl-ACP hydro-lyase, EC 4.2.1.0
   7-methyl-3-hydroxy-octanoyl-ACP -> H2O + 7-methyl-trans-oct-2-enoyl-ACP  (cytosol)
   Genes: unknown gene

158. 7-methyl-trans-oct-2-enoyl-ACP:NAD+ oxidoreductase (A-specific), EC 1.3.1.0
   H+ + NADH + 7-methyl-trans-oct-2-enoyl-ACP -> NAD + 7-methyl-octanoyl-ACP  (cytosol)
   Genes: unknown gene

159. 7-methyl-octanoyl-ACP:malonyl-[acyl-carrier-protein] C-acyltransferase (decarboxylating), EC 2.3.1.0
   H+ + Malonyl-acyl-carrierprotein- + 7-methyl-octanoyl-ACP -> CO2 + ACP + 9-methyl-3-oxo-decanoyl-ACP  (cytosol)

160. 9-methyl-3-oxo-decanoyl-ACP:NADP+ oxidoreductase, EC 1.1.1.0
   H+ + NADPH + 9-methyl-3-oxo-decanoyl-ACP <-> NADP + 9-methyl-3-hydroxy-decanoyl-ACP  (cytosol)

161. 9-methyl-3-hydroxy-decanoyl-ACP hydro-lyase, EC 4.2.1.0
   9-methyl-3-hydroxy-decanoyl-ACP -> H2O + 9-methyl-trans-dec-2-enoyl-ACP  (cytosol)
   Genes: unknown gene

162. 9-methyl-trans-dec-2-enoyl-ACP:NAD+ oxidoreductase (A-specific), EC 1.3.1.0
   H+ + NADH + 9-methyl-trans-dec-2-enoyl-ACP -> NAD + 9-methyl-decanoyl-ACP  (cytosol)
   Genes: unknown gene

163. 9-methyl-decanoyl-ACP:malonyl-[acyl-carrier-protein] C-acyltransferase (decarboxylating), EC 2.3.1.0
   H+ + Malonyl-acyl-carrierprotein- + 9-methyl-decanoyl-ACP -> CO2 + ACP + 11-methyl-3-oxo-dodecanoyl-ACP  (cytosol)

164. 11-methyl-3-oxo-dodecanoyl-ACP:NADP+ oxidoreductase, EC 1.1.1.0
   H+ + NADPH + 11-methyl-3-oxo-dodecanoyl-ACP <-> NADP + 11-methyl-3-hydroxy-dodecanoyl-ACP  (cytosol)

165. 11-methyl-3-hydroxy-dodecanoyl-ACP hydro-lyase, EC 4.2.1.0
   11-methyl-3-hydroxy-dodecanoyl-ACP -> H2O + 11-methyl-trans-dodec-2-enoyl-ACP  (cytosol)
   Genes: unknown gene

166. 11-methyl-trans-dodec-2-enoyl-ACP:NAD+ oxidoreductase (A-specific), EC 1.3.1.0
   H+ + NADH + 11-methyl-trans-dodec-2-enoyl-ACP -> NAD + 11-methyl-dodecanoyl-ACP  (cytosol)
   Genes: unknown gene

167. 11-methyl-dodecanoyl-ACP:malonyl-[acyl-carrier-protein] C-acyltransferase (decarboxylating), EC 2.3.1.0
   H+ + Malonyl-acyl-carrierprotein- + 11-methyl-dodecanoyl-ACP -> CO2 + ACP + 13-methyl-3-oxo-tetra-decanoyl-ACP  (cytosol)

168. 13-methyl-3-oxo-tetra-decanoyl-ACP:NADP+ oxidoreductase, EC 1.1.1.0
   H+ + NADPH + 13-methyl-3-oxo-tetra-decanoyl-ACP <-> NADP + 13-methyl-3-hydroxy-tetra-decanoyl-ACP  (cytosol)

169. 13-methyl-3-hydroxy-tetra-decanoyl-ACP hydro-lyase, EC 4.2.1.0
   13-methyl-3-hydroxy-tetra-decanoyl-ACP -> H2O + 13-methyl-trans-tetra-dec-2-enoyl-ACP  (cytosol)
   Genes: unknown gene

170. 13-methyl-trans-tetra-dec-2-enoyl-ACP:NAD+ oxidoreductase (A-specific), EC 1.3.1.0
   H+ + NADH + 13-methyl-trans-tetra-dec-2-enoyl-ACP -> NAD + 13-methyl-tetra-decanoyl-ACP  (cytosol)
   Genes: unknown gene

171. 13-methyl-tetra-decanoyl-ACP:malonyl-[acyl-carrier-protein] C-acyltransferase (decarboxylating), EC 2.3.1.0
   H+ + Malonyl-acyl-carrierprotein- + 13-methyl-tetra-decanoyl-ACP -> CO2 + ACP + 15-methyl-3-oxo-hexa-decanoyl-ACP  (cytosol)

172. 15-methyl-3-oxo-hexa-decanoyl-ACP:NADP+ oxidoreductase, EC 1.1.1.0
   H+ + NADPH + 15-methyl-3-oxo-hexa-decanoyl-ACP <-> NADP + 15-methyl-3-hydroxy-hexa-decanoyl-ACP  (cytosol)

173. 15-methyl-3-hydroxy-hexa-decanoyl-ACP hydro-lyase, EC 4.2.1.0
   15-methyl-3-hydroxy-hexa-decanoyl-ACP -> H2O + 15-methyl-trans-hexa-dec-2-enoyl-ACP  (cytosol)
   Genes: unknown gene

174. 15-methyl-trans-hexa-dec-2-enoyl-ACP:NAD+ oxidoreductase (A-specific), EC 1.3.1.0
   H+ + NADH + 15-methyl-trans-hexa-dec-2-enoyl-ACP -> NAD + 15-methyl-hexa-decanoyl-ACP  (cytosol)
   Genes: unknown gene

175. 13-methyl-trans-tetra-dec-2-enoyl-ACP:NADP+ oxidoreductase (A-specific), EC 1.3.1.0
   H+ + NADPH + 13-methyl-trans-tetra-dec-2-enoyl-ACP -> NADP + 13-methyl-tetra-decanoyl-ACP  (cytosol)
   Genes: unknown gene

176. 1-octadec-7-enoyl-sn-glycerol 3-phosphate O-acyltransferase (n-C18:1), EC 2.3.1.51
   1-octadec-11-enoyl-sn-glycerol 3-phosphate + Octadecenoyl-ACP -> ACP + 1,2-dioctadec-11-enoyl-sn-glycerol 3-phosphate  (cytosol)

177. CDP-diacylglycerol synthetase (n-C18:1), EC 2.7.7.41
   CTP + 1,2-dioctadec-11-enoyl-sn-glycerol 3-phosphate <-> PPi + CDP-1,2-dioctadec-11-enoylglycerol  (cytosol)

178. Phosphatidylserine syntase (n-C18:1), EC 2.7.8.8
   L-Serine + CDP-1,2-dioctadec-11-enoylglycerol -> H+ + CMP + phosphatidylserine dioctadec-11-enoyl  (cytosol)

179. Phosphatidylserine decarboxylase (n-C18:1), EC 4.1.1.65
   2 H+ + phosphatidylserine dioctadec-11-enoyl <-> CO2 + phosphatidylethanolamine dioctadec-11-enoyl  (cytosol)

180. Phosphatidylglycerol synthase (n-C18:0), EC 2.7.8.5
   Glycerol-3-phosphate + CDP-1,2-dioctadecanoylglycerol <-> CMP + Phosphatidylglycerophosphate dioctadecanoyl  (cytosol)

181. phosphatidylglycerol phosphate phosphatase (n-C18:0), EC 3.1.3.27
   H2O + Phosphatidylglycerophosphate dioctadecanoyl -> H+ + Phosphate + Phosphatidylglycerol dioctadecanoyl  (cytosol)

182. glycerol-3-phosphate acyltransferase (C14:0), EC 2.3.1.15
   Glycerol-3-phosphate + Myristoyl-ACP -> ACP + 1-tetradecanoyl-sn-glycerol 3-phosphate  (cytosol)

183. 1-tetradecanoyl-sn-glycerol 3-phosphate O-acyltransferase (n-C14:0), EC 2.3.1.51
   1-tetradecanoyl-sn-glycerol 3-phosphate + Myristoyl-ACP -> ACP + 1,2-ditetradecanoyl-sn-glycerol 3-phosphate  (cytosol)

184. Lysophospholipase L2 (2-acylglycerophosphotidate, n-C14:0), EC 3.1.1.5
   H2O + 2-tetradecanoyl-sn-glycerol 3-phosphate <-> H+ + Glycerol-3-phosphate + Myristic acid  (cytosol)

185. Phosphatidylglycerol synthase (n-C12:0), EC 2.7.8.5
   Glycerol-3-phosphate + CDP-1,2-didodecanoylglycerol <-> CMP + Phosphatidylglycerophosphate didodecanoyl  (cytosol)

186. phosphatidylglycerol phosphate phosphatase (n-C14:0), EC 3.1.3.27
   H2O + Phosphatidylglycerophosphate didodecanoyl -> H+ + Phosphate + Phosphatidylglycerol didodecanoyl  (cytosol)

187. Lysophospholipase L1 (2-acylglycerophosphotidate, n-C12:0) (periplasm), EC 3.1.1.5
   H2O + 1-dodecanoyl-sn-glycerol 3-phosphate <-> H+ + Glycerol-3-phosphate + ddca  (cytosol)

188. Lysophospholipase L2 (2-acylglycerophosphotidate, n-C16:0), EC 3.1.1.5
   H2O + 2-hexadecanoyl-sn-glycerol 3-phosphate <-> H+ + Glycerol-3-phosphate + Palmitate  (cytosol)

189. glycerol-3-phosphate acyltransferase (C14:1), EC 2.3.1.15
   Glycerol-3-phosphate + Tetradecenoyl-ACP -> ACP + 1-tetradec-7-enoyl-sn-glycerol 3-phosphate  (cytosol)

190. 1-tetradec-7-enoyl-sn-glycerol 3-phosphate O-acyltransferase (n-C14:1), EC 2.3.1.51
   Tetradecenoyl-ACP + 1-tetradec-7-enoyl-sn-glycerol 3-phosphate -> ACP + 1,2-ditetradec-7-enoyl-sn-glycerol 3-phosphate  (cytosol)

191. CDP-diacylglycerol synthetase (n-C14:1), EC 2.7.7.41
   CTP + 1,2-ditetradec-7-enoyl-sn-glycerol 3-phosphate <-> PPi + CDP-1,2-ditetradec-7-enoylglycerol  (cytosol)

192. Phosphatidylserine syntase (n-C14:1), EC 2.7.8.8
   L-Serine + CDP-1,2-ditetradec-7-enoylglycerol -> H+ + CMP + phosphatidylserine ditetradec-7-enoyl  (cytosol)

193. Phosphatidylserine decarboxylase (n-C14:1), EC 4.1.1.65
   2 H+ + phosphatidylserine ditetradec-7-enoyl <-> CO2 + phosphatidylethanolamine ditetradec-7-enoyl  (cytosol)

194. Lysophospholipase L1 (2-acylglycerophosphotidate, n-C14:1) (periplasm), EC 3.1.1.5
   H2O + 1-tetradec-7-enoyl-sn-glycerol 3-phosphate -> H+ + Glycerol-3-phosphate + tetradecenoate  (cytosol)

195. glycerol-3-phosphate acyltransferase (C12:0), EC 2.3.1.15
   Glycerol-3-phosphate + Dodecanoyl-ACP -> ACP + 1-dodecanoyl-sn-glycerol 3-phosphate  (cytosol)

196. 1-tetradecanoyl-sn-glycerol 3-phosphate O-acyltransferase (n-C12:0), EC 2.3.1.51
   1-dodecanoyl-sn-glycerol 3-phosphate + Dodecanoyl-ACP -> ACP + 1,2-didodecanoyl-sn-glycerol 3-phosphate  (cytosol)

197. CDP-diacylglycerol synthetase (n-C12:0), EC 2.7.7.41
   CTP + 1,2-didodecanoyl-sn-glycerol 3-phosphate <-> PPi + CDP-1,2-didodecanoylglycerol  (cytosol)

198. Phosphatidylserine syntase (n-C12:0), EC 2.7.8.8
   L-Serine + CDP-1,2-didodecanoylglycerol -> H+ + CMP + phosphatidylserine didodecanoyl  (cytosol)

199. Phosphatidylserine decarboxylase (n-C12:0), EC 4.1.1.65
   2 H+ + phosphatidylserine didodecanoyl <-> CO2 + phosphatidylethanolamine didodecanoyl  (cytosol)

200. Phosphatidylglycerol synthase (n-C16:1), EC 2.7.8.5
   Glycerol-3-phosphate + CDP-1,2-dihexadec-9-enoylglycerol <-> CMP + Phosphatidylglycerophosphate dihexadec-9-enoyl  (cytosol)

201. phosphatidylglycerol phosphate phosphatase (n-C16:1), EC 3.1.3.27
   H2O + Phosphatidylglycerophosphate dihexadec-9-enoyl -> H+ + Phosphate + Phosphatidylglycerol dihexadec-9-enoyl  (cytosol)

202. glycerol-3-phosphate acyltransferase (C16:1), EC 2.3.1.15
   Glycerol-3-phosphate + Hexadecenoyl-ACP -> 1-hexadec-9-enoyl-sn-glycerol 3-phosphate + ACP  (cytosol)

203. 1-hexadec-7-enoyl-sn-glycerol 3-phosphate O-acyltransferase (n-C16:1), EC 2.3.1.51
   1-hexadec-9-enoyl-sn-glycerol 3-phosphate + Hexadecenoyl-ACP -> ACP + 1,2-dihexadec-9-enoyl-sn-glycerol 3-phosphate  (cytosol)

204. CDP-diacylglycerol synthetase (n-C16:1), EC 2.7.7.41
   CTP + 1,2-dihexadec-9-enoyl-sn-glycerol 3-phosphate <-> PPi + CDP-1,2-dihexadec-9-enoylglycerol  (cytosol)

205. Phosphatidylserine syntase (n-C16:1), EC 2.7.8.8
   L-Serine + CDP-1,2-dihexadec-9-enoylglycerol -> H+ + CMP + phosphatidylserine dihexadec-9-enoyl  (cytosol)

206. Phosphatidylserine decarboxylase (n-C16:1), EC 4.1.1.65
   2 H+ + phosphatidylserine dihexadec-9-enoyl <-> CO2 + phosphatidylethanolamine dihexadec-9enoyl  (cytosol)

207. Lysophospholipase L1 (2-acylglycerophosphoethanolamine, n-C14:1) (periplasm), EC 3.1.1.5
   H2O + 1-Acyl-sn-glycero-3-phosphoethanolamine tetradec-7-enoyl <-> H+ + Glycerophosphoethanolamine + tetradecenoate  (cytosol)

208. Lysophospholipase L1 (2-acylglycerophosphoethanolamine, n-C16:1) (periplasm), EC 3.1.1.5
   H2O + 1-Acyl-sn-glycero-3-phosphoethanolamine hexadec-9-enoyl <-> H+ + hexadecenoate + Glycerophosphoethanolamine  (cytosol)

209. Lysophospholipase L1 (2-acylglycerophosphoethanolamine, n-C18:1) (periplasm), EC 3.1.1.5
   H2O + L-2-Lysophosphatidylethanolamine <-> H+ + octadecenoate + Glycerophosphoethanolamine  (cytosol)

210. Lysophospholipase L2 (2-acylglycerophosphoethanolamine, n-C18:1), EC 3.1.1.5
   H2O + 2-Acyl-sn-glycero-3-phosphoethanolamine octadec-11-enoyl <-> H+ + octadecenoate + Glycerophosphoethanolamine  (cytosol)

211. Lysophospholipase L1 (2-acylglycerophosphoethanolamine, n-C12:0) (periplasm), EC 3.1.1.5
   H2O + 1-Acyl-sn-glycero-3-phosphoethanolamine dodecanoyl <-> H+ + Glycerophosphoethanolamine + ddca  (cytosol)

212. Lysophospholipase L1 (2-acylglycerophosphoethanolamine, n-C18:0) (periplasm), EC 3.1.1.5
   H+ + H2O + L-2-Lysophosphatidylethanolamine <-> Glycerophosphoethanolamine + ocdca  (cytosol)

213. Lysophospholipase L1 (2-acylglycerophosphoethanolamine, n-C16:0) (periplasm), EC 3.1.1.5
   H2O + 1-Acyl-sn-glycero-3-phosphoethanolamine hexadecanoyl <-> H+ + Glycerophosphoethanolamine + Palmitate  (cytosol)

214. Lysophospholipase L2 (2-acylglycerophosphoethanolamine, n-C16:0), EC 3.1.1.5
   H2O + 2-Acyl-sn-glycero-3-phosphoethanolamine (n-C16:0) <-> H+ + Glycerophosphoethanolamine + Palmitate  (cytosol)

215. Lysophospholipase L2 (2-acylglycerophosphoglycerol, n-C16:0), EC 3.1.1.5
   H2O + 2-Acyl-sn-glycero-3-phosphoglycerol hexadecanoyl <-> H+ + Glycerophosphoglycerol + Palmitate  (cytosol)

216. Lysophospholipase L1 (2-acylglycerophosphoglycerol, n-C16:0) (periplasm), EC 3.1.1.5
   H2O + 1-Acyl-sn-glycero-3-phosphoglycerol hexadecanoyl <-> H+ + Glycerophosphoglycerol + Palmitate  (cytosol)

217. Lysophospholipase L1 (2-acylglycerophosphoglycerol, n-C18:0) (periplasm), EC 3.1.1.5
   H2O + 1-Acyl-sn-glycero-3-phosphoglycerol octadecanoyl <-> H+ + Glycerophosphoglycerol + ocdca  (cytosol)

218. Lysophospholipase L2 (2-acylglycerophosphoglycerol, n-C18:0), EC 3.1.1.5
   H2O + 2-Acyl-sn-glycero-3-phosphoglycerol octadecanoyl <-> H+ + Glycerophosphoglycerol + ocdca  (cytosol)

219. Lysophospholipase L2 (2-acylglycerophosphoethanolamine, n-C18:0), EC 3.1.1.5
   H2O + 2-Acyl-sn-glycero-3-phosphoethanolamine (n-C18:0) <-> H+ + Glycerophosphoethanolamine + ocdca  (cytosol)

220. Lysophospholipase L2 (2-acylglycerophosphoethanolamine, n-C12:0), EC 3.1.1.5
   H2O + 2-Acyl-sn-glycero-3-phosphoethanolamine dodecanoyl <-> H+ + Glycerophosphoethanolamine + ddca  (cytosol)

221. Lysophospholipase L2 (2-acylglycerophosphoethanolamine, n-C16:1), EC 3.1.1.5
   H2O + 2-Acyl-sn-glycero-3-phosphoethanolamine hexadec-9-enoyl <-> H+ + hexadecenoate + Glycerophosphoethanolamine  (cytosol)

222. Lysophospholipase L1 (2-acylglycerophosphoethanolamine, n-C14:0) (periplasm), EC 3.1.1.5
   H2O + 1-Acyl-sn-glycero-3-phosphoethanolamine tetradecanoyl <-> H+ + Glycerophosphoethanolamine + Myristic acid  (cytosol)

223. Lysophospholipase L2 (2-acylglycerophosphoethanolamine, n-C14:0), EC 3.1.1.5
   H2O + 2-Acyl-sn-glycero-3-phosphoethanolamine tetradecanoyl <-> H+ + Glycerophosphoethanolamine + Myristic acid  (cytosol)

224. Lysophospholipase L1 (2-acylglycerophosphoglycerol, n-C14:0) (periplasm), EC 3.1.1.5
   H2O + 1-Acyl-sn-glycero-3-phosphoglycerol tetradecanoyl <-> H+ + Glycerophosphoglycerol + Myristic acid  (cytosol)

225. Lysophospholipase L1 (2-acylglycerophosphoglycerol, n-C12:0) (periplasm), EC 3.1.1.5
   H2O + 1-Acyl-sn-glycero-3-phosphoglycerol dodecanoyl <-> H+ + Glycerophosphoglycerol + ddca  (cytosol)

226. Lysophospholipase L2 (2-acylglycerophosphoglycerol, n-C12:0), EC 3.1.1.5
   H2O + 2-Acyl-sn-glycero-3-phosphoglycerol dodecanoyl <-> H+ + Glycerophosphoglycerol + ddca  (cytosol)

227. Lysophospholipase L2 (2-acylglycerophosphoglycerol, n-C16:1), EC 3.1.1.5
   H2O + 2-Acyl-sn-glycero-3-phosphoglycerol hexadec-9-enoyl <-> H+ + Glycerophosphoglycerol + hexadecenoate  (cytosol)

228. Lysophospholipase L2 (2-acylglycerophosphoglycerol, n-C14:0), EC 3.1.1.5
   H2O + 2-Acyl-sn-glycero-3-phosphoglycerol tetradecanoyl <-> H+ + Glycerophosphoglycerol + Myristic acid  (cytosol)

229. Phospholipase A1 (phosphatidylethanolamine, n-C18:0) (periplasm), EC 3.1.1.32
   H+ + ocdca + 2-Acyl-sn-glycero-3-phosphoethanolamine (n-C18:0) -> H2O + phosphatidylethanolamine dioctadecanoyl  (cytosol)
   Genes: unknown gene

230. Phosphatidylserine decarboxylase (n-C18:0), EC 4.1.1.65
   2 H+ + phosphatidylserine dioctadecanoyl <-> CO2 + phosphatidylethanolamine dioctadecanoyl  (cytosol)

231. Phospholipase A1 (phosphatidate, n-C18:0) (periplasm), EC 3.1.1.32
   H+ + ocdca + 2-octadecanoyl-sn-glycerol 3-phosphate -> H2O + 1,2-dioctadecanoyl-sn-glycerol 3-phosphate  (cytosol)
   Genes: unknown gene

232. CDP-diacylglycerol synthetase (n-C18:0), EC 2.7.7.41
   CTP + 1,2-dioctadecanoyl-sn-glycerol 3-phosphate <-> PPi + CDP-1,2-dioctadecanoylglycerol  (cytosol)

233. Phosphatidylserine syntase (n-C18:0), EC 2.7.8.8
   L-Serine + CDP-1,2-dioctadecanoylglycerol -> H+ + CMP + phosphatidylserine dioctadecanoyl  (cytosol)

234. diacylglycerol kinase (n-C18:0), EC 2.7.1.107
   ADP + 1,2-dioctadecanoyl-sn-glycerol 3-phosphate -> ATP + 1,2-Diacyl-sn-glycerol dioctadecanoyl  (cytosol)
   Genes: unknown gene

235. stearoyl-UDP-glucosyltransferase (monoglucosyl)
   UDP-glucose + 1,2-Diacyl-sn-glycerol dioctadecanoyl -> UDP + Monoglucosyl-1,2 distearoylglycerol  (cytosol)
   Genes: unknown gene

236. stearoyl-UDP-glucosyltransferase (diglucosyl)
   UDP-glucose + Monoglucosyl-1,2 distearoylglycerol -> UDP + Diglucosyl-1,2 distearoylglycerol  (cytosol)
   Genes: unknown gene

237. stearoyl-lipoteichoic acid synthesis (n=24), linked, unsubstituted, EC 2.7.8.12
   24 CDPglycerol + Diglucosyl-1,2 distearoylglycerol <-> 24 CMP + Stearoyllipoteichoic acid (n=24), linked, unsubstituted  (cytosol)

238. stearoyl-lipoteichoic acid synthesis (n=24), linked, glucose substituted, EC 2.4.1.52
   24 UDP-glucose + Stearoyllipoteichoic acid (n=24), linked, unsubstituted -> 24 UDP + Stearoyllipoteichoic acid (n=24), linked, glucose substituted  (cytosol)
   Genes: unknown gene

239. stearoyl-lipoteichoic acid synthesis (n=24), unlinked, D-alanine substituted
   24 ATP + 24 D-Alanine + Stearoyllipoteichoic acid (n=24), linked, unsubstituted -> 24 PPi + 24 AMP + Stearoyllipoteichoic acid (n=24), linked, D-alanine substituted  (cytosol)
   Genes: unknown gene

240. stearoyl-lipoteichoic acid synthesis (n=24), linked, N-acetylglucosamine substituted, EC 2.7.8.-
   24 UDP-N-acetylglucosamine + Stearoyllipoteichoic acid (n=24), linked, unsubstituted -> 24 UDP + Stearoyllipoteichoic acid (n=24), linked, N-acetyl-D-glucosamine  (cytosol)
   Genes: unknown gene

241. Phospholipase A1 (phosphatidylglycerol, n-C18:0) (periplasm), EC 3.1.1.32
   H+ + ocdca + 2-Acyl-sn-glycero-3-phosphoglycerol octadecanoyl -> H2O + Phosphatidylglycerol dioctadecanoyl  (cytosol)
   Genes: unknown gene

242. fatty-acid--CoA ligase (octadecenoate), EC 6.2.1.3
   H+ + ATP + CoA + octadecenoate -> PPi + AMP + Octadecenoyl-CoA  (cytosol)
   Genes: unknown gene

243. Fatty acid oxidation (double bond on odd num. carbon), peroxisomal
   8 CoA + 8 H2O + 8 NAD + 7 O2 + Octadecenoyl-CoA -> 8 H+ + 9 Acetyl-CoA + 8 NADH + 7 H2O2  (cytosol)
   Genes: unknown gene

244. Acetyl-CoA:maltose O-acetyltransferase, EC 2.3.1.79
   Acetyl-CoA + Maltose -> CoA + Acetyl-maltose  (cytosol)
   KEGG R01556

245. Acetyl-CoA:carbon-dioxide ligase (ADP-forming), EC 6.4.1.2
   Acetyl-CoA + Carboxybiotin-carboxyl-carrier protein -> Malonyl-CoA + Holo-[carboxylase]  (cytosol)
   KEGG R04386

246. biotin-carboxyl-carrier-protein:carbon-dioxide ligase (ADP-forming), EC 6.3.4.14
   ATP + H2CO3 + Holo-[carboxylase] <-> H+ + ADP + Phosphate + Carboxybiotin-carboxyl-carrier protein  (cytosol)
   KEGG R04385

247. rxn05938, EC 1.2.7.1
   H+ + CO2 + Acetyl-CoA + Reducedferredoxin <-> CoA + Pyruvate + Oxidizedferredoxin  (cytosol)

248. cellobiose transport via PEP:Pyr PTS
   Phosphoenolpyruvate [cytosol] + CELB [extracellular] <-> Pyruvate [cytosol] + cellobiose 6-phoshate [cytosol]

249. Galactitol transport via PEP:Pyr PTS
   Phosphoenolpyruvate [cytosol] + Dulcose [extracellular] <-> Pyruvate [cytosol] + Galactitol 1-phosphate [cytosol]

250. Glucose-phosphotransferase (PTS) system
   Phosphoenolpyruvate [cytosol] + D-Glucose [extracellular] <-> Pyruvate [cytosol] + D-glucose-6-phosphate [cytosol]

251. D-fructose transport via PEP:Pyr PTS
   Phosphoenolpyruvate [cytosol] + D-Fructose [extracellular] <-> Pyruvate [cytosol] + D-fructose-1-phosphate [cytosol]

252. salicin transport via PEP:Pyr PTS
   Phosphoenolpyruvate [cytosol] + Salicin [extracellular] <-> Pyruvate [cytosol] + Salicin-6P [cytosol]

253. mannitol transport via PEP:Pyr PTS
   Phosphoenolpyruvate [cytosol] + D-Mannitol [extracellular] <-> Pyruvate [cytosol] + D-mannitol-1-phosphate [cytosol]

254. D-sorbitol transport via PEP:Pyr PTS
   Phosphoenolpyruvate [cytosol] + Sorbitol [extracellular] <-> Pyruvate [cytosol] + Sorbitol 6-phosphate [cytosol]

255. D-glucosamine transport via PEP:Pyr PTS
   Phosphoenolpyruvate [cytosol] + GLUM [extracellular] <-> Pyruvate [cytosol] + D-Glucosamine phosphate [cytosol]

256. 2-Acetolactate pyruvate-lyase (carboxylating), EC 2.2.1.6
   ALCTT + TPP <-> Pyruvate + 2-Hydroxyethyl-ThPP  (cytosol)
   KEGG R03050

257. N-Acetyl-D-glucosamine transport via PEP:Pyr PTS
   Phosphoenolpyruvate [cytosol] + N-Acetyl-D-glucosamine [extracellular] <-> N-Acetyl-D-glucosamine 6-phosphate [cytosol] + Pyruvate [cytosol]

258. trehalose transport via PEP:Pyr PTS, EC 2.7.1.69
   Phosphoenolpyruvate [cytosol] + TRHL [extracellular] <-> Pyruvate [cytosol] + Trehalose 6-phosphate [cytosol]

259. D-mannose transport via PEP:Pyr PTS
   Phosphoenolpyruvate [cytosol] + D-Mannose [extracellular] <-> Pyruvate [cytosol] + D-mannose-6-phosphate [cytosol]

260. sucrose transport via PEP:Pyr PTS
   Phosphoenolpyruvate [cytosol] + Sucrose [extracellular] <-> Pyruvate [cytosol] + 6-Phosphosucrose [cytosol]

261. maltose transport via PEP:Pyr PTS
   Phosphoenolpyruvate [cytosol] + Maltose [extracellular] <-> Pyruvate [cytosol] + maltose-6-phosphate [cytosol]

262. arbutin transport via PEP:Pyr PTS
   Phosphoenolpyruvate [cytosol] + Ursin [extracellular] <-> Pyruvate [cytosol] + Arbutin-6P [cytosol]

263. Arbutin 6-phosphate glucohydrolase, EC 3.2.1.86
   H2O + Arbutin-6P <-> D-glucose-6-phosphate + Quinol  (cytosol)

264. D-Glucose-6-phosphate ketol-isomerase, EC 5.3.1.9
   D-glucose-6-phosphate <-> D-fructose-6-phosphate  (cytosol)
   KEGG R00771

265. D-Mannose-6-phosphate ketol-isomerase, EC 5.3.1.8
   D-mannose-6-phosphate <-> D-fructose-6-phosphate  (cytosol)
   KEGG R00772

266. D-Mannitol-1-phosphate:NAD+ 5-oxidoreductase, EC 1.1.1.17
   NAD + D-mannitol-1-phosphate <-> H+ + NADH + D-fructose-6-phosphate  (cytosol)
   KEGG R00758

267. ATP:D-fructose 6-phosphotransferase, EC 2.7.1.1
   ATP + D-Fructose <-> ADP + D-fructose-6-phosphate  (cytosol)
   KEGG R00760

268. (S)-2-Aceto-2-hydroxybutanoate pyruvate-lyase (carboxylating), EC 2.2.1.6
   2-Oxobutyrate + 2-Hydroxyethyl-ThPP <-> 2-Aceto-2-hydroxybutanoate + TPP  (cytosol)
   KEGG R04673

269. Salicin 6-phosphate glucohydrolase, EC 3.2.1.86
   H2O + Salicin-6P -> D-glucose-6-phosphate + Saligenin  (cytosol)

270. 6-Phospho-beta-D-glucosyl-(1,4)-D-gluxose glucohydrolase, EC 3.2.1.86
   H2O + cellobiose 6-phoshate -> D-Glucose + D-glucose-6-phosphate  (cytosol)
   KEGG R00839

271. Lactose galactohydrolase, EC 3.2.1.108
   H2O + LACT <-> D-Glucose + Galactose  (cytosol)
   KEGG R01100

272. Amylomaltase (maltotriose), EC 2.4.1.25
   Maltose + Amylotriose <-> D-Glucose + Maltotetraose  (cytosol)

273. Amylomaltase (maltohexaose), EC 2.4.1.25
   Maltose + Maltohexaose <-> D-Glucose + Maltoheptaose  (cytosol)

274. Amylomaltase (maltotetraose), EC 2.4.1.25
   Maltose + Maltotetraose <-> D-Glucose + Maltopentaose  (cytosol)

275. beta-glucosidase (methyl-alpha-D-glucoside), EC 3.2.1.21
   H2O + alpha-Methyl-D-glucoside <-> D-Glucose + Methanol  (cytosol)

276. Amylomaltase (maltopentaose), EC 2.4.1.25
   Maltose + Maltopentaose <-> D-Glucose + Maltohexaose  (cytosol)

277. beta-glucosidase, EC 3.2.1.21
   H2O + beta-Methylglucoside <-> D-Glucose + Methanol  (cytosol)

278. Hydrogen-sulfide:ferredoxin oxidoreductase, EC 1.8.7.1
   3 H2O + H2S + 3 Oxidizedferredoxin <-> 7 H+ + Sulfite + 3 Reducedferredoxin  (cytosol)

279. b-ketoacyl synthetase (n-C18:1), EC 2.3.1.41
   9 CoA + 8 CO2 + octadecenoate + 7 H2O + 15 NADP -> 22 H+ + Acetyl-CoA + 15 NADPH + 8 Malonyl-CoA  (cytosol)
   Genes: unknown gene

280. 1-octadecanoyl-sn-glycerol 3-phosphate O-acyltransferase (n-C18:0), EC 2.3.1.51
   Octadecanoyl-ACP + 1-octadecanoyl-sn-glycerol 3-phosphate -> ACP + 1,2-dioctadecanoyl-sn-glycerol 3-phosphate  (cytosol)

281. stearoyl-1-acylglycerol-3-phosphate O-acyltransferase, EC 2.3.1.51
   1-octadecanoyl-sn-glycerol 3-phosphate + strcoa -> CoA + 1,2-dioctadecanoyl-sn-glycerol 3-phosphate  (cytosol)

282. 1-hexadecanoyl-sn-glycerol 3-phosphate O-acyltransferase (n-C16:0), EC 2.3.1.51
   1-hexadecanoyl-sn-glycerol 3-phosphate + Palmitoyl-ACP -> ACP + 1,2-dihexadecanoyl-sn-glycerol 3-phosphate  (cytosol)

283. 4-methyl-3-oxo-pentanoyl-ACP:NADP+ oxidoreductase, EC 1.1.1.0
   H+ + NADPH + 4-methyl-3-oxo-pentanoyl-ACP <-> NADP + 4-methyl-3-hydroxy-pentanoyl-ACP  (cytosol)

284. Dipeptide transport via ABC system (met-ala), EC 3.A.1.5.-
   ATP [cytosol] + H2O [cytosol] + met-L-ala-L [extracellular] -> H+ [cytosol] + ADP [cytosol] + met-L-ala-L [cytosol] + Phosphate [cytosol]

285. aminopeptidase
   H+ + H2O + met-L-ala-L <-> L-Methionine + L-Alanine  (cytosol)

286. aminopeptidase
   H2O + ala-L-Thr-L <-> L-Threonine + L-Alanine  (cytosol)

287. N-Acetylmuramoyl-Ala amidohydrolase, EC 3.5.1.28
   H2O + N-Acetylmuramoyl-Ala <-> L-Alanine + N-Acetyl-D-muramoate  (cytosol)

288. aminopeptidase
   H2O + ala-L-glu-L <-> L-Alanine + L-Glutamate  (cytosol)

289. GLUt4i
   Na+ [extracellular] + L-Glutamate [extracellular] <-> Na+ [cytosol] + L-Glutamate [cytosol]

290. GLUt2
   L-Glutamate [extracellular] + H+ [extracellular] <-> H+ [cytosol] + L-Glutamate [cytosol]

291. aminopeptidase
   H2O + gly-glu-L <-> Glycine + L-Glutamate  (cytosol)

292. 4-Hydroxy-L-glutamate:2-oxoglutarate aminotransferase, EC 2.6.1.1
   2-Oxoglutarate + 4-Hydroxy-L-glutamate <-> L-Glutamate + 4-Hydroxy-2-oxoglutarate  (cytosol)
   KEGG R03266

293. 10-Formyltetrahydrofolate:L-glutamate ligase (ADP-forming), EC 6.3.2.12
   ATP + L-Glutamate + 10-Formyltetrahydrofolate -> H+ + ADP + Phosphate + 10-Formyl-THF-L-glutamate  (cytosol)
   KEGG R01654

294. aminopeptidase, EC 3.4.13.18
   H2O + gly-asp-L <-> Glycine + L-Aspartate  (cytosol)

295. Gly-Cys aminopeptidase, EC 3.4.11.2
   H2O + Gly-Cys <-> Glycine + L-Cysteine  (cytosol)

296. aminopeptidase
   H2O + gly-asn-L <-> Glycine + L-Asparagine  (cytosol)

297. Gly-Leu aminopeptidase, EC 3.4.11.2
   H2O + Gly-Leu <-> Glycine + L-Leucine  (cytosol)

298. aminopeptidase, EC 3.4.13.18
   H2O + L-alanylglycine <-> Glycine + L-Alanine  (cytosol)